# Cardiolipin Biosynthesis CL(18:1(9Z)/18:0/22:6(4Z,7Z,10Z,13Z,16Z,19Z)/14:0) (SMP0652696)

Organism: Rattus norvegicus
Category: Metabolite Pathway / Metabolic
Propagated by homology from SMP0214562

## Description
Cardiolipin (CL) is an important component of the inner mitochondrial membrane where it constitutes about 20% of the total lipid composition. It is essential for the optimal function of numerous enzymes that are involved in mitochondrial energy metabolism (Wikipedia). Cardiolipin biosynthesis occurs mainly in the mitochondria, but there also exists an alternative synthesis route for CDP-diacylglycerol that takes place in the endoplasmic reticulum. This second route may supplement this pathway. All membrane-localized enzymes are coloured dark green in the image. First, dihydroxyacetone phosphate (or glycerone phosphate) from glycolysis is used by the cytosolic enzyme glycerol-3-phosphate dehydrogenase [NAD(+)] to synthesize sn-glycerol 3-phosphate. Second, the mitochondrial outer membrane enzyme glycerol-3-phosphate acyltransferase esterifies an acyl-group to the sn-1 position of sn-glycerol 3-phosphate to form 1-acyl-sn-glycerol 3-phosphate (lysophosphatidic acid or LPA). Third, the enzyme 1-acyl-sn-glycerol-3-phosphate acyltransferase converts LPA into phosphatidic acid (PA or 1,2-diacyl-sn-glycerol 3-phosphate) by esterifying an acyl-group to the sn-2 position of the glycerol backbone. PA is then transferred to the inner mitochondrial membrane to continue cardiolipin synthesis. Fourth, magnesium-dependent phosphatidate cytidylyltransferase catalyzes the conversion of PA into CDP-diacylglycerol. Fifth, CDP-diacylglycerol--glycerol-3-phosphate 3-phosphatidyltransferase synthesizes phosphatidylglycerophosphate (PGP). Sixth, phosphatidylglycerophosphatase and protein-tyrosine phosphatase dephosphorylates PGP to form phosphatidylglycerol (PG). Last, cardiolipin synthase catalyzes the synthesis of cardiolipin by transferring a phosphatidyl group from a second CDP-diacylglycerol to PG. It requires a divalent metal cation cofactor.

## References
PMID 15057822, PMID 22673903, PMID 15489334, PMID 15632090